AGORA2 Streptococcus pneumoniae GA13338: Starch and sucrose metabolism
Organism: Streptococcus pneumoniae GA13338
19 reactions and 7 genes.

- Maltose + maltotriose → D-glucose + Maltotetraose in the cytosol. Amylomaltase (maltotriose) (EC 2.4.1.25), encoded by SPAR28_RS13525. MetaNetX MNXR94163.
- Water + alpha-Methyl-D-glucoside ⇌ D-glucose + methanol in the cytosol. beta-glucosidase (methyl-alpha-D-glucoside) (EC 3.2.1.21), encoded by SPAR28_RS04810 or SPAR28_RS13175. MetaNetX MNXR94312.
- Water + beta-Methylglucoside ⇌ D-glucose + methanol in the cytosol. beta-glucosidase (EC 3.2.1.21), encoded by SPAR28_RS04810 or SPAR28_RS13175. MetaNetX MNXR94313.
- Maltose + Maltotetraose → D-glucose + maltopentaose in the cytosol. Amylomaltase (maltotetraose) (EC 2.4.1.25), encoded by SPAR28_RS13525. MetaNetX MNXR94164.
- Maltose + maltopentaose → D-glucose + Maltohexaose in the cytosol. Amylomaltase (maltopentaose) (EC 2.4.1.25), encoded by SPAR28_RS13525. MetaNetX MNXR94165.
- Maltose + Maltohexaose → D-glucose + maltoheptaose in the cytosol. Amylomaltase (maltohexaose) (EC 2.4.1.25), encoded by SPAR28_RS13525. MetaNetX MNXR94166.
- maltoheptaose + hydrogenphosphate ⇌ D-Glucose 1-phosphate + Maltohexaose in the cytosol. Maltodextrin phosphorylase (maltoheptaose) (EC 2.4.1.1), encoded by SPAR28_RS13520. MetaNetX MNXR39736.
- maltopentaose + hydrogenphosphate ⇌ D-Glucose 1-phosphate + Maltotetraose in the cytosol. Maltodextrin phosphorylase (maltopentaose) (EC 2.4.1.1), encoded by SPAR28_RS13520. MetaNetX MNXR83380.
- Maltohexaose + hydrogenphosphate ⇌ D-Glucose 1-phosphate + maltopentaose in the cytosol. Maltodextrin phosphorylase (maltohexaose) (EC 2.4.1.1), encoded by SPAR28_RS13520. MetaNetX MNXR39735.
- glycogen, structure 2 (glycogenin-1,6-{7[1,4-Glc], 4[1,4-Glc]}) + 8 Water → 8 D-glucose + glycogen, structure 4 (glycogenin-1,6-{2[1,4-Glc], [1,4-Glc]}) in the extracellular space. Alpha-Amylase, Extracellular (Glygn2 -> Glygn4), no gene assigned. MetaNetX MNXR95833.
- glycogen, structure 4 (glycogenin-1,6-{2[1,4-Glc], [1,4-Glc]}) + Water → D-glucose + glycogen, structure 5 (glycogenin-2[1,4-Glc]) in the extracellular space. Oligo-1, 6-Glucosidase (Glygn4 -> Glygn5), Extracellular, no gene assigned. MetaNetX MNXR102083.
- glycogen, structure 5 (glycogenin-2[1,4-Glc]) + Water → Tyr-194 of apo-glycogenin protein (primer for glycogen synthesis) + Maltose in the extracellular space. Glucoamylase, Extracellular (Glygn5 -> Malt), no gene assigned. MetaNetX MNXR100033.
- cellobiose + Water → 2 D-glucose in the cytosol. 1,4-beta-D-Glucan glucohydrolase (EC 3.2.1.21), encoded by SPAR28_RS04810 or SPAR28_RS13175. MetaNetX MNXR6106.
- Water + Sucrose 6-phosphate → D-Fructose + D-Glucose 6-phosphate in the cytosol. beta-fructofuranosidase (EC 3.2.1.26), no gene assigned. MetaNetX MNXR82862.
- ADP alpha-D-glucoside(2-) → ADP + Glycogen + proton in the cytosol. glycogen synthase (ADPGlc) (EC 2.4.1.21), encoded by SPAR28_RS09145. MetaNetX MNXR80378.
- Glycogen + hydrogenphosphate → D-Glucose 1-phosphate in the cytosol. glycogen phosphorylase, encoded by SPAR28_RS13520. MetaNetX MNXR93939.
- Water + Maltose → 2 D-glucose in the cytosol. Alpha-Glucosidase (EC 3.2.1.20), encoded by SPAR28_RS04975. KEGG R00028; MetaNetX MNXR101350.
- Water + Maltose 6-phosphate → D-Glucose 6-phosphate + D-glucose in the cytosol. maltose-6-phosphate hydrolase (EC 3.2.1.122), no gene assigned. MetaNetX MNXR93691.
- Water + alpha,alpha-Trehalose 6-phosphate → D-Glucose 6-phosphate + D-glucose in the cytosol. trehalose-6-phosphate hydrolase (EC 3.2.1.93), encoded by SPAR28_RS12265. MetaNetX MNXR93690.

Genes: SPAR28_RS13525, SPAR28_RS04810, SPAR28_RS13175, SPAR28_RS13520, SPAR28_RS09145, SPAR28_RS04975, SPAR28_RS12265